Glutathione metabolism in Homo sapiens
Subsystem of ENGRO 2 (CompBtBs/FalseDiscoveriesAnalysis), a genome-scale metabolic model of Homo sapiens. It holds 4 reactions and 7 genes.
The model file names no subsystems; reactions are grouped by the subsystem or pathway that their identifiers have in BiGG, VMH, KEGG or MetaCyc, so a group may be only a fragment of its pathway.

- 2 GSHc + H2O2c => GSSGc + 2 H2Oc in the cytosol. GPcit (EC 1.11.1.9), encoded by PRDX1 or GPX4 or PRDX2 or GPX2 or GPX1.
- GSSGc + Hc + NADHc => 2 GSHc + NADc in the cytosol. cGSRnadh (EC 1.8.1.7), encoded by GSR.
- 2 GSHm + H2O2m => GSSGm + 2 H2Om in the mitochondrium. GPmit (EC 1.11.1.9), encoded by PRDX3 or GPX4 or GPX1.
- GSSGm + Hm + NADHm => 2 GSHm + NADm in the mitochondrium. mGSRnadh (EC 1.8.1.7), encoded by GSR.